One subsystem of JX_bin_39_pep (JianfengLiu1/Biohydrogen_GEMs_iMeta), a genome-scale metabolic model of an organism or community that the file does not name: 27 reactions and 4 genes.
The model file names no subsystems; reactions are grouped by the subsystem or pathway that their identifiers have in BiGG, VMH, KEGG or MetaCyc, so a group may be only a fragment of its pathway.

- Acetaldehyde [extracellular space] <=> Acetaldehyde [cytosol]. Acetaldehyde reversible transport, spontaneous (no gene).
- N-Acetylneuraminate [extracellular space] + H+ [extracellular space] => N-Acetylneuraminate [cytosol] + H+ [cytosol]. N-acetylneuraminate proton symport, no gene assigned.
- Benzoate [extracellular space] <=> Benzoate [cytosol]. Benzoate transport (diffusion), spontaneous (no gene).
- CO2 [extracellular space] <=> CO2 [cytosol]. CO2 transporter via diffusion, spontaneous (no gene).
- Fe2+ [extracellular space] => Fe2+ [cytosol]. Iron  II  transport, encoded by JX_bin_39_GM000504 or JX_bin_39_GM000569.
- Formate [cytosol] => Formate [extracellular space]. Formate transport via diffusion, no gene assigned.
- Glycolaldehyde [extracellular space] <=> Glycolaldehyde [cytosol]. Glycoaldehydye reversible transport, no gene assigned.
- L-Glutamine [extracellular space] <=> L-Glutamine [cytosol]. L-glutamine transport via diffusion, no gene assigned.
- Glyoxylate [cytosol] <=> Glyoxylate [extracellular space]. Glyoxylate transport, no gene assigned.
- Glycerol [cytosol] <=> Glycerol [extracellular space]. Glycerol transport via channel, no gene assigned.
- H2O [extracellular space] <=> H2O [cytosol]. H2O transport via diffusion, spontaneous (no gene).
- H+ [extracellular space] + Potassium [extracellular space] => H+ [cytosol] + Potassium [cytosol]. Potassium reversible transport  via proton symport, no gene assigned.
- L-Lysine [extracellular space] <=> L-Lysine [cytosol]. LYStiDF, no gene assigned.
- H+ [extracellular space] + Maltose [extracellular space] => H+ [cytosol] + Maltose [cytosol]. Maltose transport in via proton symport, no gene assigned.
- Nicotinate [extracellular space] <=> Nicotinate [cytosol]. Nicotinic acid transport, encoded by JX_bin_39_GM000290.
- H+ [extracellular space] + Sodium [cytosol] => H+ [cytosol] + Sodium [extracellular space]. Sodium proton antiporter  HNA is 11, encoded by JX_bin_39_GM001064.
- Nicotinamide [extracellular space] <=> Nicotinamide [cytosol]. Nicotinamide acid uptake, no gene assigned.
- H+ [extracellular space] + NMN [extracellular space] => H+ [cytosol] + NMN [cytosol]. Nmntp, no gene assigned.
- O2 [extracellular space] <=> O2 [cytosol]. O2 transport  diffusion, no gene assigned.
- Octadecenoate (n-C18:1) [extracellular space] <=> Octadecenoate (n-C18:1) [cytosol]. Octadecenoate  n C181  transport in via uniport, no gene assigned.
- Protoheme [extracellular space] <=> Protoheme [cytosol]. Heme transport, no gene assigned.
- Ornithine [cytosol] + Putrescine [extracellular space] <=> Ornithine [extracellular space] + Putrescine [cytosol]. Putrescine/ornithine antiporter, no gene assigned.
- Thymine [extracellular space] <=> Thymine [cytosol]. Thymine reversible transport via facilated diffusion, no gene assigned.
- Uracil [extracellular space] <=> Uracil [cytosol]. Uracil transport via facilated diffusion, no gene assigned.
- Urea [extracellular space] <=> Urea [cytosol]. Urea transport via facilitate diffusion, no gene assigned.
- L-Citrulline [cytosol] <=> L-Citrulline [extracellular space]. Amino Acid-Polyamine-Organocation (APC) TCDB:2.A.3.3.2, no gene assigned.
- L-Homoserine [extracellular space] <=> L-Homoserine [cytosol]. Major Facilitator(MFS) TCDB:2.A.1.44.1, no gene assigned.

Genes: JX_bin_39_GM000504, JX_bin_39_GM000569, JX_bin_39_GM000290, JX_bin_39_GM001064

Subsystem: Transport, extracellular